One subsystem of Streptococcus thermophilus CNRZ1066 SEED model (ModelSEED/ProjectNotebooks), a genome-scale metabolic model of Streptococcus thermophilus CNRZ1066: 5 reactions and 3 genes.

1. ATP:pyridoxal 5'-phosphotransferase, EC 2.7.1.35
   ATP + Pyridoxal ⇌ ADP + Pyridoxal phosphate  (cytosol)
   Genes: peg.21

2. D-erythrose 4-phosphate:NAD+ oxidoreductase, EC 1.2.1.72
   H2O + NAD + D-Erythrose4-phosphate ⇌ NADH + 2 H+ + 4-Phosphoerythronate  (cytosol)
   Genes: peg.707

3. ATP:pyridoxal 5'-phosphotransferase, EC 2.7.1.35
   ATP + PM ⇌ ADP + Pyridoxamine phosphate  (cytosol)
   Genes: peg.21

4. ATP:pyridoxal 5'-phosphotransferase, EC 2.7.1.35
   ATP + Pyridoxol ⇌ ADP + Pyridoxine phosphate  (cytosol)
   Genes: peg.21

5. O-Phospho-4-hydroxy-L-threonine:2-oxoglutarate aminotransferase, EC 2.6.1.52
   2-Oxoglutarate + 4-(Phosphonooxy)-threonine ⇌ L-Glutamate + 2-Oxo-3-hydroxy-4-phosphobutanoate  (cytosol)
   Genes: peg.1137

Subsystem: Pyridoxin (Vitamin B6) Biosynthesis